Exchange and demand reactions in Saccharomyces cerevisiae S288C
Subsystem of The Consensus Genome-Scale Metabolic Model of Yeast (SysBioChalmers/overflow), a genome-scale metabolic model of Saccharomyces cerevisiae S288C. It holds 1 reaction.

Boundary reactions, cytoplasm, enters the system: prot_pool.